Organism: Mus musculus
Category: Metabolic

Description:
A triglyceride (TG, triacylglycerol, TAG, or triacylglyceride) is an ester derived from glycerol and three fatty acids. Triglycerides are the main constituents of body fat in humans and other animals, as well as vegetable fat. They are also present in the blood to enable the bidirectional transference of adipose fat and blood glucose from the liver, and are a major component of human skin oils (Wikipedia). De novo biosynthesis of triglycerides is also known as the phosphatidic acid pathway, and it is mainly associated with the liver and adipose tissue. All membrane-localized enzymes are coloured dark green in the image. First, dihydroxyacetone phosphate (or glycerone phosphate) from glycolysis is used by the cytosolic enzyme glycerol-3-phosphate dehydrogenase [NAD(+)] to synthesize sn-glycerol 3-phosphate. Second, the mitochondrial outer membrane enzyme glycerol-3-phosphate acyltransferase esterifies an acyl-group to the sn-1 position of sn-glycerol 3-phosphate to form 1-acyl-sn-glycerol 3-phosphate (lysophosphatidic acid or LPA). The next three steps are localized to the endoplasmic reticulum membrane. The enzyme 1-acyl-sn-glycerol-3-phosphate acyltransferase converts LPA into phosphatidic acid (1,2-diacyl-sn-glycerol 3-phosphate) by esterifying an acyl-group to the sn-2 position of the glycerol backbone. Next, magnesium-dependent phosphatidate phosphatase catalyzes the conversion of phosphatidic acid into diacylglycerol. Last, the enzyme diacylglycerol O-acyltransferase synthesizes triacylglycerol from diacylglycerol and a fatty acyl-CoA.

Proteins:
Diacylglycerol O-acyltransferase 1 (Dgat1, Q9Z2A7); Glycerol-3-phosphate acyltransferase 1, mitochondrial (Gpam, Q61586); Phosphatidate phosphatase LPIN1 (Lpin1, Q91ZP3); 1-acyl-sn-glycerol-3-phosphate acyltransferase beta (Agpat2, Q8K3K7); Glycerol-3-phosphate dehydrogenase [NAD(+)], cytoplasmic (Gpd1, P13707)

Metabolites:
Anteisopentacosanoyl-CoA; Coenzyme A; DG(a-25:0/12:0/0:0); Dihydroxyacetone phosphate; Glycerol 3-phosphate; Hydrogen Ion; Isodocosanoyl-CoA; LPA(a-25:0/0:0); Lauroyl-CoA; NAD; NADH; PA(a-25:0/12:0); Phosphate; TG(a-25:0/12:0/i-22:0); Water

Reactions:
1. NADH + Dihydroxyacetone phosphate + Hydrogen Ion => NAD + Glycerol 3-phosphate; catalyst: Glycerol-3-phosphate dehydrogenase [NAD(+)], cytoplasmic (Gpd1)
2. Anteisopentacosanoyl-CoA + Glycerol 3-phosphate => Coenzyme A + LPA(a-25:0/0:0); catalyst: Glycerol-3-phosphate acyltransferase 1, mitochondrial (Gpam)
3. Transport: LPA(a-25:0/0:0) [Mitochondrial Outer Membrane] => LPA(a-25:0/0:0) [Endoplasmic Reticulum Membrane]
4. LPA(a-25:0/0:0) + Lauroyl-CoA => Coenzyme A + PA(a-25:0/12:0); catalyst: 1-acyl-sn-glycerol-3-phosphate acyltransferase beta (Agpat2)
5. Water + PA(a-25:0/12:0) => Phosphate + DG(a-25:0/12:0/0:0); catalyst: Phosphatidate phosphatase LPIN1 (Lpin1)
6. Isodocosanoyl-CoA + DG(a-25:0/12:0/0:0) => Coenzyme A + TG(a-25:0/12:0/i-22:0); catalyst: Diacylglycerol O-acyltransferase 1 (Dgat1)

Linked pathways:
Glycolysis via Dihydroxyacetone phosphate

Pathway: De Novo Triacylglycerol Biosynthesis TG(a-25:0/12:0/i-22:0) (SMP0103375, PW104415)